A KEGG organism pathway
Organism: Leuconostoc mesenteroides KFRI-MG (Prokaryotes > Bacteria > Bacilli > Leuconostoc)
The steps and any description are KEGG's general ones. This genome's genes are matched to them by orthology.

[Reaction sequence 1]
1. D-Fructose 6-phosphate => D-Glucosamine 6-phosphate. L-Glutamine + D-Fructose 6-phosphate <=> L-Glutamate + D-Glucosamine 6-phosphate (R00768, EC 2.6.1.16). Catalysed by glutamine---fructose-6-phosphate transaminase (isomerizing): LMES_0610.
2. D-Glucosamine 6-phosphate <=> alpha-D-Glucosamine 1-phosphate. alpha-D-Glucosamine 1-phosphate <=> D-Glucosamine 6-phosphate (R02060, EC 5.4.2.10). Catalysed by phosphoglucosamine mutase: LMES_1351.
3. alpha-D-Glucosamine 1-phosphate => N-Acetyl-alpha-D-glucosamine 1-phosphate. Acetyl-CoA + alpha-D-Glucosamine 1-phosphate <=> CoA + N-Acetyl-alpha-D-glucosamine 1-phosphate (R05332, EC 2.3.1.157). Catalysed by bifunctional UDP-N-acetylglucosamine pyrophosphorylase / glucosamine-1-phosphate N-acetyltransferase: LMES_1392.
4. N-Acetyl-alpha-D-glucosamine 1-phosphate => UDP-N-acetyl-alpha-D-glucosamine. UTP + N-Acetyl-alpha-D-glucosamine 1-phosphate <=> Diphosphate + UDP-N-acetyl-alpha-D-glucosamine (R00416, EC 2.7.7.23). Catalysed by bifunctional UDP-N-acetylglucosamine pyrophosphorylase / glucosamine-1-phosphate N-acetyltransferase: LMES_1392.
5. UDP-N-acetyl-alpha-D-glucosamine => UDP-N-acetyl-3-(1-carboxyvinyl)-D-glucosamine. Phosphoenolpyruvate + UDP-N-acetyl-alpha-D-glucosamine <=> UDP-N-acetyl-3-(1-carboxyvinyl)-D-glucosamine + Orthophosphate (R00660, EC 2.5.1.7). Catalysed by UDP-N-acetylglucosamine 1-carboxyvinyltransferase: LMES_0383.
6. UDP-N-acetyl-3-(1-carboxyvinyl)-D-glucosamine => UDP-N-acetylmuramate. UDP-N-acetylmuramate + NAD+ <=> UDP-N-acetyl-3-(1-carboxyvinyl)-D-glucosamine + NADH + H+ (R03191, EC 1.3.1.98). Catalysed by UDP-N-acetylmuramate dehydrogenase: LMES_1355. Alternatively: UDP-N-acetylmuramate + NADP+ <=> UDP-N-acetyl-3-(1-carboxyvinyl)-D-glucosamine + NADPH + H+ (R03192, EC 1.3.1.98). Catalysed by UDP-N-acetylmuramate dehydrogenase: LMES_1355.

[Reaction sequence 2]
1. alpha-D-Glucose => alpha-D-Glucose 6-phosphate. ATP + alpha-D-Glucose <=> ADP + alpha-D-Glucose 6-phosphate (R01786, EC 2.7.1.2). Catalysed by glucokinase: LMES_0602.
2. alpha-D-Glucose 6-phosphate <=> D-Glucose 1-phosphate. D-Glucose 1-phosphate <=> alpha-D-Glucose 6-phosphate (R00959, EC 5.4.2.2). Catalysed by phosphoglucomutase: LMES_0534.
3. D-Glucose 1-phosphate <=> UDP-glucose. UTP + D-Glucose 1-phosphate <=> Diphosphate + UDP-glucose (R00289, EC 2.7.7.9). Catalysed by UTP--glucose-1-phosphate uridylyltransferase: LMES_0527.

[Reaction sequence 3]
1. alpha-D-Galactose => alpha-D-Galactose 1-phosphate. ATP + alpha-D-Galactose <=> ADP + alpha-D-Galactose 1-phosphate (R01092, EC 2.7.1.6). Catalysed by galactokinase: LMES_1095, LMES_0803.
2. alpha-D-Galactose 1-phosphate <=> UDP-alpha-D-galactose. UDP-glucose + alpha-D-Galactose 1-phosphate <=> D-Glucose 1-phosphate + UDP-alpha-D-galactose (R00955, EC 2.7.7.12). Catalysed by UDPglucose--hexose-1-phosphate uridylyltransferase: LMES_0804.

[Reaction sequence 4]
1. UDP-glucose <=> UDP-alpha-D-galactose (R00291, EC 5.1.3.2). Catalysed by UDP-glucose 4-epimerase: LMES_0228.
2. UDP-alpha-D-galactose <=> UDP-alpha-D-galactofuranose (R00505, EC 5.4.99.9). Catalysed by UDP-galactopyranose mutase: LMES_1178.

[Further reactions]
D-Fructose 6-phosphate <=> D-Mannose 6-phosphate. D-Mannose 6-phosphate <=> D-Fructose 6-phosphate (R00772, EC 5.3.1.8). Catalysed by mannose-6-phosphate isomerase: LMES_1536.
D-Glucosamine 6-phosphate => D-Fructose 6-phosphate. D-Glucosamine 6-phosphate + H2O <=> D-Fructose 6-phosphate + Ammonia (R00765, EC 3.5.99.6). Catalysed by glucosamine-6-phosphate deaminase: LMES_0294.
N-Acetyl-D-glucosamine 6-phosphate => D-Glucosamine 6-phosphate. N-Acetyl-D-glucosamine 6-phosphate + H2O <=> D-Glucosamine 6-phosphate + Acetate (R02059, EC 3.5.1.25). Catalysed by N-acetylglucosamine-6-phosphate deacetylase: LMES_0359.
N-Acetyl-D-glucosamine => N-Acetyl-D-glucosamine 6-phosphate. Protein N(pi)-phospho-L-histidine + N-Acetyl-D-glucosamine <=> Protein histidine + N-Acetyl-D-glucosamine 6-phosphate (R05199, EC 2.7.1.193). Catalysed by sugar PTS system EIIA component: LMES_1130, LMES_0439.
N-Acetylmuramate => N-Acetylmuramic acid 6-phosphate. N-Acetylmuramate + Protein N(pi)-phospho-L-histidine <=> N-Acetylmuramic acid 6-phosphate + Protein histidine (R08559, EC 2.7.1.192). Catalysed by sugar PTS system EIIA component: LMES_1130, LMES_0439.
alpha-D-Glucose 6-phosphate <=> beta-D-Fructose 6-phosphate (R02740, EC 5.3.1.9). Catalysed by glucose-6-phosphate isomerase: LMES_0295.
alpha-D-Glucose 6-phosphate <=> D-Fructose 6-phosphate (R13199, EC 5.3.1.9). Catalysed by glucose-6-phosphate isomerase: LMES_0295.
1,4-beta-D-Xylan => D-Xylose. D-Xylose + 1,4-beta-D-Xylan <=> 1,4-beta-D-Xylan + H2O (R01433, EC 3.2.1.37). Catalysed by xylan 1,4-beta-xylosidase: LMES_0771.
UDP-L-arabinose <=> UDP-L-arabinofuranose (R09009, EC 5.4.99.9). Catalysed by UDP-galactopyranose mutase: LMES_1178.
D-Mannose => D-Mannose 6-phosphate. Protein N(pi)-phospho-L-histidine + D-Mannose <=> Protein histidine + D-Mannose 6-phosphate (R02630, EC 2.7.1.191). Catalysed by mannose PTS system EIIAB component: LMES_1535; mannose PTS system EIIC component: LMES_1053, LMES_1534; mannose PTS system EIID component: LMES_1533.
D-Fructose => D-Fructose 6-phosphate. ATP + D-Fructose <=> ADP + D-Fructose 6-phosphate (R00760, EC 2.7.1.4). Catalysed by fructokinase: LMES_0234.
D-Glucose => alpha-D-Glucose 6-phosphate. Protein N(pi)-phospho-L-histidine + D-Glucose <=> Protein histidine + alpha-D-Glucose 6-phosphate (R02738, EC 2.7.1.199). Catalysed by sugar PTS system EIIA component: LMES_1130, LMES_0439.

The pathway described above: Amino sugar and nucleotide sugar metabolism - Leuconostoc mesenteroides KFRI-MG
KEGG pathway lmk00520
Class: Metabolism > Glycan biosynthesis and metabolism

[Modules complete in this genome]
UDP-Glc biosynthesis, Glc => UDP-Glc (M00549)
UDP-Gal biosynthesis, Gal => UDP-Gal (M00554)
UDP-GlcNAc biosynthesis, prokaryotes, Fru-6P => UDP-GlcNAc (M00909)
UDP-MurNAc biosynthesis, Fru-6P => UDP-MurNAc (M00995)
UDP-Galf biosynthesis, UDP-Glc => UDP-Galf (M01004)
